Lysine degradation in Pseudomonas mendocina (strain NK-01)
Subsystem of Path2Models BMID000000140956, a genome-scale metabolic model of Pseudomonas mendocina (strain NK-01). It holds 11 reactions and 33 genes.
The model assigns no subsystems; reactions are grouped by the KEGG pathway of their KEGG reaction, so a group may be only a fragment of its pathway. Arrows are two-way because the pipeline did not curate directions.

reaction | equation | compartment | EC | gene rule | PMID
MNXR1863_i: (S)-3-Hydroxybutanoyl-CoA hydro-lyase | H2O + crotonoyl-CoA(4-) <-> (S)-3-hydroxybutanoyl-CoA(4-) | intracellular | 4.2.1.-, 4.2.1.116, 4.2.1.17, 4.2.1.55 | MDS_1633 or MDS_2116 or MDS_2222 or MDS_2614 or MDS_2861 or MetaCyc_GIWS_1442_MONOMER or MetaCyc_GIWS_1443_MONOMER or MetaCyc_GIWS_2050_MONOMER or MetaCyc_GIWS_2250_MONOMER or MetaCyc_GIWS_2647_MONOMER or MetaCyc_GIWS_2785_MONOMER or MetaCyc_GIWS_2900_MONOMER or MetaCyc_GIWS_2912_MONOMER or MetaCyc_GIWS_3606_MONOMER | -
MNXR2899_i: (S)-3-Hydroxybutanoyl-CoA:NAD+ oxidoreductase | H(+) + NADH(2-) + acetoacetyl-CoA(4-) <-> (S)-3-hydroxybutanoyl-CoA(4-) + NAD(+) | intracellular | 1.1.1.157, 1.1.1.211, 1.1.1.35 | MDS_1633 or MDS_2116 or MDS_2754 or MDS_0539 or MDS_2863 | -
MNXR4009_i: glutarate-semialdehyde:NAD+ oxidoreductase | 2 H(+) + NADH(2-) + glutarate(2-) <-> 5-oxopentanoate + H2O + NAD(+) | intracellular | 1.2.1.20 | MDS_0285 | -
MNXR410_i: Butanoyl-CoA:(acceptor) 2,3-oxidoreductase | H(+) + NADH(2-) + crotonoyl-CoA(4-) <-> butanoyl-CoA + NAD(+) | intracellular | 1.3.1.44, 1.3.8.1, 1.3.99.2 | MDS_0639 or MDS_2981 | -
MNXR32776_i: N6-(L-1,3-Dicarboxypropyl)-L-lysine:NAD+ oxidoreductase | H2O + L-saccharopine + NAD(+) <-> H(+) + NADH(2-) + allysine zwitterion + L-glutamate | intracellular | 1.5.1.9 | MetaCyc_GIWS_3905_MONOMER | -
MNXR30727_i: 5-Aminopentanoate:2-oxoglutarate aminotransferase | 5-oxopentanoate + L-glutamate <-> 2-oxoglutarate + 5-aminopentanoate | intracellular | 2.6.1.48 | MDS_0286 | -
MNXR341_i: Acetyl-CoA:acetyl-CoA C-acetyltransferase | CoA + acetoacetyl-CoA(4-) <-> 2 acetyl-CoA(4-) | intracellular | 2.3.1.16, 2.3.1.9 | MDS_0849 or MDS_1190 or MDS_2115 or MDS_2683 or MDS_3526 or MDS_3963 or MDS_4125 | -
MNXR48472_i: 2-Oxoadipate:lipoamde 2-oxidoreductase(decarboxylating and acceptor-succinylating) | 2 H(+) + 2-oxoadipate(2-) + Enzyme N6-(lipoyl)lysine <-> CO(2) + [Dihydrolipoyllysine-residue succinyltransferase] S-glutaryldihydrolipoyllysine | intracellular | 1.2.4.2 | MDS_2260 | -
MNXR15077_i: Glutaryl-CoA:dihydrolipoamide S-succinyltransferase | dihydrolipoylprotein + glutaryl-CoA(5-) <-> CoA + [Dihydrolipoyllysine-residue succinyltransferase] S-glutaryldihydrolipoyllysine | intracellular | 2.3.1.61 | MDS_2261 | -
MNXR58248_i: Glutaryl-CoA:(acceptor) 2,3-oxidoreductase (decarboxylating) | CO(2) + crotonoyl-CoA(4-) + a reduced electron-transfer flavoprotein <-> Electron-transferring flavoprotein + glutaryl-CoA(5-) | intracellular | 1.3.8.6, 1.3.99.7 | MDS_4759 | -
MNXR3346_i: L-lysine carboxy-lyase (cadaverine-forming) | H(+) + L-lysinium(1+) <-> CO(2) + cadaverine | intracellular | 4.1.1.18 | MetaCyc_GIWS_2249_MONOMER | -

Genes: MDS_1633, MDS_2116, MDS_2754, MDS_0539, MDS_2863, MDS_2222, MDS_2614, MDS_2861, MetaCyc_GIWS_1442_MONOMER, MetaCyc_GIWS_1443_MONOMER, MetaCyc_GIWS_2050_MONOMER, MetaCyc_GIWS_2250_MONOMER, MetaCyc_GIWS_2647_MONOMER, MetaCyc_GIWS_2785_MONOMER, MetaCyc_GIWS_2900_MONOMER, MetaCyc_GIWS_2912_MONOMER, MetaCyc_GIWS_3606_MONOMER, MDS_0849, MDS_1190, MDS_2115, MDS_2683, MDS_3526, MDS_3963, MDS_4125, MDS_2260, MDS_4759, MDS_0285, MDS_0286, MDS_2261, MDS_0639, MDS_2981, MetaCyc_GIWS_3905_MONOMER, MetaCyc_GIWS_2249_MONOMER